162156.0 (lanl/friendlyNets): Alanine, aspartate and glutamate metabolism
Organism: uncultured Bacteroides sp.
19 reactions and 35 genes.
The model file names no subsystems; reactions are grouped by the subsystem or pathway that their identifiers have in BiGG, VMH, KEGG or MetaCyc, so a group may be only a fragment of its pathway.

- H2O + 2 ATP + CO2 + NH3 => 2 ADP + Phosphate + 3 H+ + Carbamoylphosphate in the cytosol. Carbon-dioxide:ammonia ligase (ADP-forming,carbamate-phosphorylating) (EC 6.3.4.16, 6.3.4.16-), encoded by SCJ02410.1.
- O2 + H2O + L-Aspartate => NH3 + H2O2 + Oxaloacetate in the cytosol. L-Aspartic acid:oxygen oxidoreductase (deaminating) (EC 1.4.3.16, 1.4.3.2), encoded by SCI30138.1.
- 2-Oxoglutarate + L-Aspartate <=> L-Glutamate + Oxaloacetate in the cytosol. L-Aspartate:2-oxoglutarate aminotransferase (EC 2.6.1.1), encoded by SCI68763.1 or SCK02354.1 or SCK00794.1 or SCI68763.1 or SCK01405.1.
- 2-Oxoglutarate + L-Alanine <=> Pyruvate + L-Glutamate in the cytosol. L-Alanine:2-oxoglutarate aminotransferase (EC 2.6.1.2), encoded by SCJ92360.1.
- H2O + NAD + L-Alanine <=> NADH + NH3 + Pyruvate + H+ in the cytosol. L-Alanine:NAD+ oxidoreductase (deaminating) (EC 1.4.1.1), encoded by SCJ92100.1.
- L-Glutamine + D-fructose-6-phosphate <=> D-Glucosamine phosphate + L-Glutamate in the cytosol. L-glutamine:D-fructose-6-phosphate isomerase (deaminating) (EC 2.6.1.16), encoded by SCJ90379.1 or SCJ86066.1.
- H2O + NAD + L-Glutamate <=> NADH + NH3 + 2-Oxoglutarate + H+ in the cytosol. L-Glutamate:NAD+ oxidoreductase (deaminating) (EC 1.4.1.2, 1.4.1.3, 1.4.1.4), encoded by SCI79203.1 or SCI80401.1.
- H2O + NADP + L-Glutamate <=> NADPH + NH3 + 2-Oxoglutarate + H+ in the cytosol. L-Glutamate:NADP+ oxidoreductase (deaminating) (EC 1.4.1.3, 1.4.1.4), encoded by SCI47172.1 or SCK00593.1 or SCJ86057.1 or SCI44516.1 or SCJ96349.1 or SCI80401.1 or SCJ86042.1.
- NADP + 2 L-Glutamate <=> NADPH + 2-Oxoglutarate + L-Glutamine + H+ in the cytosol. L-Glutamate:NADP+ oxidoreductase (transaminating) (EC 1.4.1.13), encoded by SCJ86042.1 and (SCI47172.1 or SCK00593.1 or SCJ86057.1 or SCI44516.1 or SCJ96349.1).
- L-Glutamine + H2O + ATP + L-Aspartate => L-Asparagine + PPi + AMP + L-Glutamate + 2 H+ in the cytosol. L-aspartate:L-glutamine amido-ligase (AMP-forming) (EC 6.3.5.4), encoded by SCJ86030.1.
- ATP + NH3 + L-Glutamate => ADP + Phosphate + L-Glutamine + H+ in the cytosol. L-Glutamate:ammonia ligase (ADP-forming) (EC 6.3.1.2), encoded by SCK02662.1 or SCK00854.1 or SCJ73682.1.
- H2O + L-Glutamine => NH3 + L-Glutamate in the cytosol. L-Glutamine amidohydrolase (EC 3.5.1.2, 3.5.1.38, 6.3.5.4), encoded by SCJ86096.1 or SCJ20696.1 or SCJ92079.1 or SCI85768.1 or SCJ86109.1 or SCJ94012.1.
- L-Glutamate + H+ => CO2 + GABA in the cytosol. L-glutamate 1-carboxy-lyase (4-aminobutanoate-forming) (EC 4.1.1.15), encoded by SCJ92088.1.
- L-Glutamine + 6-O-phosphonato-beta-D-fructofuranose => L-Glutamate + D-Glucosamine phosphate in the cytosol. L-glutamine:D-fructose-6-phosphate isomerase (deaminating) (EC 2.6.1.16), no gene assigned.
- H2O + L-Asparagine => NH3 + L-Aspartate in the cytosol. L-Asparagine amidohydrolase (EC 3.5.1.1, 3.5.1.38), encoded by SCJ81514.1 or SCJ99423.1.
- ATP + NH3 + L-Aspartate => PPi + AMP + 2 H+ + L-Asparagine in the cytosol. L-Aspartate:ammonia ligase (AMP-forming) (EC 6.3.1.1, 6.3.5.4), encoded by SCJ84663.1.
- L-Aspartate + H+ => CO2 + L-Alanine in the cytosol. L-aspartate 4-carboxy-lyase (L-alanine-forming) (EC 4.1.1.12), encoded by SCJ14891.1.
- Citrulline + ATP + L-Aspartate => PPi + AMP + 2 H+ + L-Argininosuccinate in the cytosol. L-Citrulline:L-aspartate ligase (AMP-forming) (EC 6.3.4.5), encoded by SCI40381.1.
- L-Argininosuccinate <=> L-Arginine + Fumarate in the cytosol. 2-(Nomega-L-arginino)succinate arginine-lyase (fumarate-forming) (EC 4.3.2.1), encoded by SCI41828.1.